Murein Biosynthesis in an organism or community that the file does not name
Subsystem of E_coli_UTI89 (behzadk/ParaGEM), a genome-scale metabolic model of an organism or community that the file does not name. It holds 13 reactions and 11 genes.
The model file names no subsystems; reactions are grouped by the subsystem or pathway that their identifiers have in BiGG, VMH, KEGG or MetaCyc, so a group may be only a fragment of its pathway.

1. N-Acetylneuraminate pyruvate-lyase (ACNPLYS), EC 2.5.1.56
   N-Acetyl-D-mannosamine + H2O + Phosphoenolpyruvate -> N-Acetylneuraminate + Phosphate  (cytosol)
   Genes: ABE08819_1

2. Murein D,D-carboxypeptidase (murein5p3p) (periplasm) (MDDCP5pp), EC 3.4.16.4
   H2O + Two linked disacharide pentapeptide and tripeptide murein units (uncrosslinked, middle of chain) -> D-Alanine + Two linked disacharide tetrapeptide and tripeptide murein units (uncrosslinked, middle of chain)  (periplasm)
   Genes: ABE06134_1 or ABE06328_1 or ABE09059_1

3. Murein L,D-carboxypeptidase (murein4p3p) (periplasm) (MLDCP2Bpp), EC 3.4.17.13
   H2O + Two linked disacharide tetrapeptide and tripeptide murein units (uncrosslinked, middle of chain) -> D-Alanine + Two linked disacharide tripeptide murein units (uncrosslinked, middle of chain)  (periplasm)

4. Murein polymerizing transglycosylase (MPTG)
   2 Undecaprenyl-diphospho-N-acetylmuramoyl-(N-acetylglucosamine)-L-ala-D-glu-meso-2,6-diaminopimeloyl-D-ala-D-ala [cytosol] -> 2 H+ [cytosol] + 2 Undecaprenyl diphosphate [cytosol] + Two linked disacharide pentapeptide murein units (uncrosslinked, middle of chain) [periplasm]
   Genes: ABE05674_1 or ABE08301_1 or ABE09088_1 or ABE09323_1 or (ABE05674_1 and ABE06676_1) or (ABE06676_1 and ABE08301_1) or (ABE06676_1 and ABE09323_1)

5. Murein crosslinking transpeptidase 1A:(A2pm->D-ala) (periplasm) (MCTP1App)
   Two linked disacharide pentapeptide murein units (uncrosslinked, middle of chain) -> D-Alanine + Two disacharide linked murein units, pentapeptide crosslinked tetrapeptide (A2pm->D-ala) (middle of chain)  (periplasm)
   Genes: ABE05603_1 or ABE05674_1 or ABE06137_1 or ABE09323_1

6. Murein D,D-carboxypeptidase (murein5px4p) (periplasm) (MDDCP1pp), EC 3.4.16.4
   H2O + Two disacharide linked murein units, pentapeptide crosslinked tetrapeptide (A2pm->D-ala) (middle of chain) -> D-Alanine + Two disacharide linked murein units, tetrapeptide corsslinked tetrapeptide (A2pm->D-ala) (middle of chain)  (periplasm)
   Genes: ABE06134_1 or ABE06328_1 or ABE09059_1

7. Murein L,D-carboxypeptidase (murein5px4p) (periplasm) (MLDCP1App), EC 3.4.17.13
   H2O + Two disacharide linked murein units, pentapeptide crosslinked tetrapeptide (A2pm->D-ala) (middle of chain) -> D-Alanyl-D-alanine + Two disacharide linked murein units, tripeptide crosslinked tetrapeptide (A2pm->D-ala) (middle of chain)  (periplasm)

8. Murein crosslinking transpeptidase 1B:(A2pm->A2pm) (periplasm) (MCTP1Bpp)
   Two linked disacharide pentapeptide murein units (uncrosslinked, middle of chain) -> D-Alanyl-D-alanine + Two disacharide linked murein units, pentapeptide corsslinked tripeptide (A2pm->A2pm) (middle of chain)  (periplasm)
   Genes: ABE05674_1 or ABE09323_1

9. Murein D,D-carboxypeptidase (murein5p5p) (periplasm) (MDDCP3pp), EC 3.4.16.4
   H2O + Two linked disacharide pentapeptide murein units (uncrosslinked, middle of chain) -> D-Alanine + Two linked disacharide pentapeptide and tetrapeptide murein units (uncrosslinked, middle of chain)  (periplasm)
   Genes: ABE06134_1 or ABE06328_1 or ABE09059_1

10. Murein D,D-carboxypeptidase (murein5p4p) (periplasm) (MDDCP4pp), EC 3.4.16.4
   H2O + Two linked disacharide pentapeptide and tetrapeptide murein units (uncrosslinked, middle of chain) -> D-Alanine + Two linked disacharide tetrapeptide murein units (uncrosslinked, middle of chain)  (periplasm)
   Genes: ABE06134_1 or ABE06328_1 or ABE09059_1

11. Murein polymerizing transglycosylase 2 (three linked units) (MPTG2)
   Undecaprenyl-diphospho-N-acetylmuramoyl-(N-acetylglucosamine)-L-ala-D-glu-meso-2,6-diaminopimeloyl-D-ala-D-ala [cytosol] + Two linked disacharide pentapeptide murein units (uncrosslinked, middle of chain) [periplasm] -> H+ [cytosol] + Undecaprenyl diphosphate [cytosol] + Three linked disacharide pentapeptide murein units (uncrosslinked, middle of chain) [periplasm]
   Genes: ABE05674_1 or ABE08301_1 or ABE09088_1 or ABE09323_1 or (ABE05674_1 and ABE06676_1) or (ABE06676_1 and ABE08301_1) or (ABE06676_1 and ABE09323_1)

12. Murein crosslinking transpeptidase 1A:(A2pm->D-ala) (periplasm) (MCTP2App)
   Three linked disacharide pentapeptide murein units (uncrosslinked, middle of chain) -> 2 D-Alanine + Three disacharide linked murein units (pentapeptide crosslinked tetrapeptide (A2pm->D-ala) tetrapeptide corsslinked tetrapeptide (A2pm->D-ala)) (middle of chain)  (periplasm)
   Genes: ABE05603_1 or ABE05674_1 or ABE06137_1 or ABE09323_1

13. Murein D,D-carboxypeptidase (murein5px4px4p) (periplasm) (MDDCP2pp), EC 3.4.16.4
   H2O + Three disacharide linked murein units (pentapeptide crosslinked tetrapeptide (A2pm->D-ala) tetrapeptide corsslinked tetrapeptide (A2pm->D-ala)) (middle of chain) -> D-Alanine + Three disacharide linked murein units (tetrapeptide crosslinked tetrapeptide (A2pm->D-ala) & tetrapeptide corsslinked tetrapeptide (A2pm->D-ala)) (middle of chain)  (periplasm)
   Genes: ABE06134_1 or ABE06328_1 or ABE09059_1